292.416 (emmamglass/ProbioticsAndWomensHealth): Glycerophospholipid metabolism
Organism: Burkholderia cepacia
28 reactions and 50 genes.
The model file names no subsystems; reactions are grouped by the subsystem or pathway that their identifiers have in BiGG, VMH, KEGG or MetaCyc, so a group may be only a fragment of its pathway.
Identifiers like bced:DM42_7090 are KEGG genes, often of other species, which seem to stand in for this genome's matching genes.

- H+ + ps_BS <=> CO2 + Phosphatidylethanolamine in the cytosol. Phsophatidyl-L-serine carboxy-lyase (EC 4.1.1.65), encoded by bced:DM42_7090 or bur:Bcep18194_A5589 or lwl:FHG68_12300.
- Phosphatidylethanolamine + H2O <=> Phosphoethanolamine + 1,2-Diacyl-sn-glycerol + H+ in the cytosol. Phosphatidylethanolamine Ethanolaminephosphohydrolase (EC 3.1.4.3), encoded by bcep:APZ15_32075 or bcep:APZ15_09550 or bcep:APZ15_03735 or amyc:CU254_17990 or bcep:APZ15_31135 or bcep:APZ15_02685 or bcep:APZ15_26675 or bcep:APZ15_24120 or bcep:APZ15_22645.
- Phosphatidylglycerol + H2O <=> Glycerol-3-phosphate + H+ + 1,2-Diacyl-sn-glycerol in the cytosol. Phosphatidylglycerol cholinephosphohydrolase (EC 3.1.4.3), encoded by bcep:APZ15_32075 or bcep:APZ15_09550 or bcep:APZ15_03735 or amyc:CU254_17990 or bcep:APZ15_31135 or bcep:APZ15_02685 or bcep:APZ15_26675 or bcep:APZ15_24120 or bcep:APZ15_22645.
- NAD + Glycerol-3-phosphate <=> Glycerone-phosphate + NADH + H+ in the cytosol. 1.1.1.8-RXN (EC 1.1.1.94), encoded by gez:FE251_11025 or bcep:APZ15_02145.
- NADP + Glycerol-3-phosphate <=> NADPH + H+ + Glycerone-phosphate in the cytosol. Glycerol-3-Phosphate Dehydrogenase (Nad(P)+)-(Nadp) (EC 1.1.1.94), encoded by gez:FE251_11025 or bcep:APZ15_02145.
- FAD + Glycerol-3-phosphate <=> Glycerone-phosphate + FADH2 in the cytosol. RXN-6841 (EC 1.1.5.3, 1.1.99.5), encoded by nii:Nit79A3_2480 or acom:CEW83_05775 or bcep:APZ15_19195 or bcep:APZ15_20180 or bcep:APZ15_01285 or sat:SYN_02446.
- Glycerol-3-phosphate + CDP-diacylglycerol <=> CMP + H+ + Phosphatidylglycerophosphate in the cytosol. CDPdiacylglycerol:sn-glycerol-3-phosphate 3-phosphatidyltransferase (EC 2.7.8.5), encoded by bcep:APZ15_10705.
- Phosphatidylglycerophosphate + H2O <=> Phosphate + Phosphatidylglycerol in the cytosol. Phosphatidylglycerophosphate phosphohydrolase (EC 3.1.3.27), encoded by bcep:APZ15_06700 or smag:AN936_03770 or bcep:APZ15_16210 or bcm:Bcenmc03_2202.
- CDP-diacylglycerol + Phosphatidylglycerol <=> Cardiolipin + CMP + H+ in the cytosol. Cdp-Diacylglycerol:Phosphatidylglycerol 3-Phosphatidyltransferase (EC 2.7.8.-), encoded by bcep:APZ15_09425.
- 2 Phosphatidylglycerol <=> Glycerol + Cardiolipin in the cytosol. cardiolipin synthase (EC 2.7.8.-), encoded by caba:SBC2_45820 or bcep:APZ15_01475 or bcep:APZ15_15135 or gsu:GSU0482 or nia:A8C56_18185 or xph:XppCFBP6546_13635.
- H2O + Phosphatidylethanolamine <=> 1,2-diacyl-sn-glycerol 3-phosphate + H+ + Aminoethanol in the cytosol. Phosphatidylethanolamine phosphatidohydrolase (EC 3.1.4.4), encoded by geo:Geob_0582 or fsi:Flexsi_0525 or rsp:RSP_0113 or bcep:APZ15_10090 or sdr:SCD_n02379.
- Aminoethanol => NH3 + Acetaldehyde in the cytosol. Ethanolamine Ammonia-Lyase (Acetaldehyde-Forming) (EC 4.3.1.7), encoded by bcep:APZ15_04585 or bcep:APZ15_04580.
- Lecithin + H2O <=> Choline + H+ + 1,2-diacyl-sn-glycerol 3-phosphate in the cytosol. Phosphatidylcholine phosphatidohydrolase (EC 3.1.4.4), encoded by geo:Geob_0582 or fsi:Flexsi_0525 or rsp:RSP_0113 or bcep:APZ15_10090 or sdr:SCD_n02379.
- CTP + 1,2-diacyl-sn-glycerol 3-phosphate <=> CDP-diacylglycerol + PPi in the cytosol. CTP:phosphatidate cytidyltransferase (EC 2.7.7.41), encoded by bcep:APZ15_15040 or bcep:APZ15_10695 or ppud:DW66_4891.
- S-Adenosyl-L-methionine + Phosphatidylethanolamine <=> Phosphatidyl-N-methylethanolamine + S-Adenosyl-homocysteine + H+ in the cytosol. S-Adenosyl-L-methionine:phosphatidylethanolamine N-methyltransferase (EC 2.1.1.17), encoded by bcep:APZ15_26410 or bur:Bcep18194_A4878.
- Phosphatidyl-N-dimethylethanolamine + S-Adenosyl-L-methionine <=> S-Adenosyl-homocysteine + H+ + Lecithin in the cytosol. S-Adenosyl-L-Methionine:Phosphatidyl-N-Dimethylethanolamine N-Methyltransferase (EC 2.1.1.71), encoded by bcep:APZ15_26410 or bur:Bcep18194_A4878.
- S-Adenosyl-L-methionine + Phosphatidyl-N-methylethanolamine <=> S-Adenosyl-homocysteine + H+ + Phosphatidyl-N-dimethylethanolamine in the cytosol. Phosphatidyl-N-Methylethanolamine N-Methyltransferase (EC 2.1.1.71), encoded by bcep:APZ15_26410 or bur:Bcep18194_A4878.
- H2O + Lecithin <=> H+ + 2-Lysolecithin + Fatty acid in the cytosol. Phosphatidylcholine 2-acylhydrolase (EC 3.1.1.4), encoded by kak:Kalk_16465 or bsem:WJ12_16300.
- 2-Lysolecithin + H2O <=> Carboxylic acid + H+ + Glycerophosphocholine in the cytosol. 2-Lysophosphatidylcholine Acylhydrolase (EC 3.1.1.5), encoded by aym:YM304_37040 or dal:Dalk_2094.
- L-1-Lysophosphatidylethanolamine + H2O <=> Glycerophosphoethanolamine + Carboxylic acid + H+ in the cytosol. L-2-Lysophosphatidylethanolamine aldehydohydrolase (EC 3.1.1.5), encoded by aym:YM304_37040 or dal:Dalk_2094.
- L-2-Lysophosphatidylethanolamine + H2O <=> Carboxylic acid + H+ + Glycerophosphoethanolamine in the cytosol. 1-Acyl-sn-glycero-3-phosphoethanolamine aldehydohydrolase (EC 3.1.1.5), encoded by aym:YM304_37040 or dal:Dalk_2094.
- H2O + Phosphatidylethanolamine <=> L-2-Lysophosphatidylethanolamine + Carboxylic acid + H+ in the cytosol. Phosphatidylethanolamine 2-acylhydrolase (EC 3.1.1.4), encoded by kak:Kalk_16465 or bsem:WJ12_16300.
- H2O + ps_BS <=> 2-Acyl-sn-glycero-3-phosphoserine + Carboxylic acid + H+ in the cytosol. Phosphatidylserine 1-acylhydrolase (EC 3.1.1.32), encoded by bsem:WJ12_16300.
- H2O + Phosphatidylethanolamine <=> Carboxylic acid + H+ + L-1-Lysophosphatidylethanolamine in the cytosol. Phosphatidylethanolamine 1-acylhydrolase (EC 3.1.1.32), encoded by bsem:WJ12_16300.
- H2O + Glycerophosphoethanolamine => H+ + Glycerol-3-phosphate + Aminoethanol in the cytosol. Glycerophosphodiester phosphodiesterase (Glycerophosphoethanolamine) (EC 3.1.4.2, 3.1.4.46), encoded by bcep:APZ15_17675 or bsem:WJ12_01680.
- 3-Lysolecithin + H2O <=> Glycerophosphocholine + H+ + Fatty acid in the cytosol. 2-Acyl-sn-glycero-3-phosphocholine acylhydrolase (EC 3.1.1.5), encoded by aym:YM304_37040 or dal:Dalk_2094.
- H2O + Glycerophosphocholine => H+ + Glycerol-3-phosphate + Choline in the cytosol. Sn-Glycero-3-Phosphocholine Glycerophosphohydrolase (EC 3.1.4.2, 3.1.4.46), encoded by bcep:APZ15_17675 or bsem:WJ12_01680.
- H2O + Lecithin <=> H+ + 3-Lysolecithin + Fatty acid in the cytosol. Phosphatidylcholine 1-acylhydrolase (EC 3.1.1.32), encoded by bsem:WJ12_16300.